One subsystem of Automatically generated from KEGG database (eljungqvist/eciGEL), a genome-scale metabolic model of an organism or community that the file does not name: 9 reactions and 2 genes.

1. L-Leucine:2-oxoglutarate aminotransferase, EC 2.6.1.6, 2.6.1.42, 2.6.1.67
   2-Oxoglutarate + L-Leucine <-> L-Glutamate + 4-Methyl-2-oxopentanoate  (cytosol)
   Genes: IB49_05190
   Rhea 18324; KEGG R01090
   Note: Included by getKEGGModelForOrganism (using HMMs)

2. L-Valine:2-oxoglutarate aminotransferase, EC 2.6.1.6, 2.6.1.42
   2-Oxoglutarate + L-Valine <-> L-Glutamate + 3-Methyl-2-oxobutanoic acid  (cytosol)
   Genes: IB49_05190
   Rhea 24816; KEGG R01214
   Note: Included by getKEGGModelForOrganism (using HMMs)

3. L-Isoleucine:2-oxoglutarate aminotransferase, EC 2.6.1.42
   2-Oxoglutarate + L-Isoleucine <-> L-Glutamate + (S)-3-Methyl-2-oxopentanoic acid  (cytosol)
   Genes: IB49_05190
   Rhea 24804; KEGG R02199
   Note: Included by getKEGGModelForOrganism (using HMMs)

4. 2-(2'-methylthio)ethylmalate hydroxymutase, EC 4.2.1.170
   2-(2'-Methylthio)ethylmalic acid <-> 3-(2'-Methylthio)ethylmalic acid  (cytosol)
   Genes: IB49_05160
   Rhea 50643; KEGG R08620
   Note: Included by getKEGGModelForOrganism (using HMMs)

5. 2-(3'-methylthio)propylmalate hydroxymutase, EC 4.2.1.170
   2-(3'-Methylthio)propylmalic acid <-> 3-(3'-Methylthio)propylmalic acid  (cytosol)
   Genes: IB49_05160
   Rhea 50647; KEGG R08624
   Note: Included by getKEGGModelForOrganism (using HMMs)

6. 2-(3'-methylthio)butylmalate hydroxymutase, EC 4.2.1.170
   2-(4'-Methylthio)butylmalic acid <-> 3-(4'-Methylthio)butylmalic acid  (cytosol)
   Genes: IB49_05160
   KEGG R08628
   Note: Included by getKEGGModelForOrganism (using HMMs)

7. 2-(3'-methylthio)pentylmalate hydroxymutase, EC 4.2.1.170
   2-(5'-Methylthio)pentylmalic acid <-> 3-(5'-Methylthio)pentylmalic acid  (cytosol)
   Genes: IB49_05160
   KEGG R08634
   Note: Included by getKEGGModelForOrganism (using HMMs)

8. 2-(3'-methylthio)hexylmalate hydroxymutase, EC 4.2.1.170
   2-(6'-Methylthio)hexylmalic acid <-> 3-(6'-Methylthio)hexylmalic acid  (cytosol)
   Genes: IB49_05160
   KEGG R08641
   Note: Included by getKEGGModelForOrganism (using HMMs)

9. 2-(3'-methylthio)heptylmalate hydroxymutase, EC 4.2.1.170
   2-(7'-Methylthio)heptylmalic acid <-> 3-(7'-Methylthio)heptylmalic acid  (cytosol)
   Genes: IB49_05160
   KEGG R08645
   Note: Included by getKEGGModelForOrganism (using HMMs)

Genes: IB49_05190, IB49_05160

Subsystem: Glucosinolate biosynthesis